# Biosynthesis of nucleotide sugars - Achromobacter xylosoxidans NBRC 15126 = ATCC 27061
KEGG pathway axn01250
Organism: Achromobacter xylosoxidans NBRC 15126 = ATCC 27061 (Prokaryotes > Bacteria > Betaproteobacteria > Achromobacter)
The steps and any description are KEGG's general ones. This genome's genes are matched to them by orthology.
Only part of this genome's gene assignments is listed here.
Class: Pathway map

UDP-MurNAc biosynthesis, Fru-6P => UDP-MurNAc (module M00995, complete in this genome)
(1) D-Fructose 6-phosphate => D-Glucosamine 6-phosphate. L-Glutamine + D-Fructose 6-phosphate <=> L-Glutamate + D-Glucosamine 6-phosphate (R00768, EC 2.6.1.16). Catalysed by glutamine---fructose-6-phosphate transaminase (isomerizing): AX27061_0247.
(2) D-Glucosamine 6-phosphate => alpha-D-Glucosamine 1-phosphate. alpha-D-Glucosamine 1-phosphate <=> D-Glucosamine 6-phosphate (R02060, EC 5.4.2.10). Catalysed by phosphoglucosamine mutase: AX27061_4789.
(3) alpha-D-Glucosamine 1-phosphate => N-Acetyl-alpha-D-glucosamine 1-phosphate. Reaction R05332.
(4) N-Acetyl-alpha-D-glucosamine 1-phosphate => UDP-N-acetyl-alpha-D-glucosamine. Reaction R00416.
(5) UDP-N-acetyl-alpha-D-glucosamine => UDP-N-acetyl-3-(1-carboxyvinyl)-D-glucosamine. Phosphoenolpyruvate + UDP-N-acetyl-alpha-D-glucosamine <=> UDP-N-acetyl-3-(1-carboxyvinyl)-D-glucosamine + Orthophosphate (R00660, EC 2.5.1.7). Catalysed by UDP-N-acetylglucosamine 1-carboxyvinyltransferase: AX27061_0198, AX27061_3582.
(6) UDP-N-acetyl-3-(1-carboxyvinyl)-D-glucosamine => UDP-N-acetylmuramate. UDP-N-acetylmuramate + NAD+ <=> UDP-N-acetyl-3-(1-carboxyvinyl)-D-glucosamine + NADH + H+ (R03191, EC 1.3.1.98). Catalysed by UDP-N-acetylmuramate dehydrogenase: AX27061_1203. Alternatively: UDP-N-acetylmuramate + NADP+ <=> UDP-N-acetyl-3-(1-carboxyvinyl)-D-glucosamine + NADPH + H+ (R03192, EC 1.3.1.98). Catalysed by UDP-N-acetylmuramate dehydrogenase: AX27061_1203.

dTDP-L-Rha biosynthesis, Glc-1P => dTDP-L-Rha (module M00793, complete in this genome)
(1) D-Glucose 1-phosphate => dTDP-glucose. dTTP + D-Glucose 1-phosphate <=> Diphosphate + dTDP-glucose (R02328, EC 2.7.7.24). Catalysed by glucose-1-phosphate thymidylyltransferase: AX27061_5929.
(2) dTDP-glucose => dTDP-4-oxo-6-deoxy-D-glucose. dTDP-glucose <=> dTDP-4-oxo-6-deoxy-D-glucose + H2O (R06513, EC 4.2.1.46). Catalysed by dTDP-glucose 4,6-dehydratase: AX27061_5930.
(3) dTDP-4-oxo-6-deoxy-D-glucose <=> dTDP-4-dehydro-beta-L-rhamnose (R06514, EC 5.1.3.13). Catalysed by dTDP-4-dehydrorhamnose 3,5-epimerase: AX27061_5928.
(4) dTDP-4-dehydro-beta-L-rhamnose => dTDP-L-rhamnose. dTDP-L-rhamnose + NADP+ <=> dTDP-4-dehydro-beta-L-rhamnose + NADPH + H+ (R02777, EC 1.1.1.133). Catalysed by dTDP-4-dehydrorhamnose reductase: AX27061_2074.

UDP-MurNAc biosynthesis, anhMurNAc => UDP-MurNAc (module M00996, complete in this genome)
(1) 1,6-Anhydro-N-acetyl-beta-muramate => N-Acetylmuramic acid 6-phosphate. ATP + 1,6-Anhydro-N-acetyl-beta-muramate + H2O <=> ADP + N-Acetylmuramic acid 6-phosphate (R12755, EC 2.7.1.170). Catalysed by anhydro-N-acetylmuramic acid kinase: AX27061_0687.
(2) N-Acetylmuramic acid 6-phosphate => N-Acetylmuramate. Reaction R11785.
(3) N-Acetylmuramate => N-Acetylmuramic acid alpha-1-phosphate. Reaction R11024.
(4) N-Acetylmuramic acid alpha-1-phosphate => UDP-N-acetylmuramate. N-Acetylmuramic acid alpha-1-phosphate + UTP <=> UDP-N-acetylmuramate + Diphosphate (R11025, EC 2.7.7.99). Catalysed by N-acetyl-alpha-D-muramate 1-phosphate uridylyltransferase: AX27061_0878.

GDP-DDmanHep biosynthesis, sedoheptulose-7P => GDP-DDmanHep (module M01028, partly present)
(1) Sedoheptulose 7-phosphate <=> D-glycero-alpha-D-manno-Heptose 7-phosphate (R09769, EC 5.3.1.28). Catalysed by D-sedoheptulose 7-phosphate isomerase: AX27061_5771.
(2) D-glycero-alpha-D-manno-Heptose 7-phosphate => D-glycero-alpha-D-manno-Heptose 1,7-bisphosphate. Reaction R09770.
(3) D-glycero-alpha-D-manno-Heptose 1,7-bisphosphate => D-glycero-alpha-D-manno-Heptose 1-phosphate. D-glycero-alpha-D-manno-Heptose 1,7-bisphosphate + H2O <=> D-glycero-alpha-D-manno-Heptose 1-phosphate + Orthophosphate (R09771, EC 3.1.3.83). Catalysed by D-glycero-D-manno-heptose 1,7-bisphosphate phosphatase: AX27061_4194.
(4) D-glycero-alpha-D-manno-Heptose 1-phosphate => GDP-D-glycero-alpha-D-manno-heptose. Reaction R09772.

Further reactions
- Sedoheptulose 7-phosphate <=> D-glycero-beta-D-manno-Heptose 7-phosphate (R05645, EC 5.3.1.28). Catalysed by D-sedoheptulose 7-phosphate isomerase: AX27061_5771.
- D-glycero-beta-D-manno-Heptose 1,7-bisphosphate => D-glycero-beta-D-manno-Heptose 1-phosphate. D-glycero-beta-D-manno-Heptose 1,7-bisphosphate + H2O <=> D-glycero-beta-D-manno-Heptose 1-phosphate + Orthophosphate (R05647, EC 3.1.3.82). Catalysed by D-glycero-D-manno-heptose 1,7-bisphosphate phosphatase: AX27061_4194.
- D-Mannose 6-phosphate <=> D-Mannose 1-phosphate (R01818, EC 5.4.2.8). Catalysed by phosphomannomutase / phosphoglucomutase: AX27061_4333, AX27061_5360.
- GDP-mannose => GDP-4-dehydro-6-deoxy-D-mannose. GDP-mannose <=> GDP-4-dehydro-6-deoxy-D-mannose + H2O (R00888, EC 4.2.1.47). Catalysed by GDPmannose 4,6-dehydratase: AX27061_4340.
- alpha-D-Glucose 6-phosphate => D-Glucose 1-phosphate. D-Glucose 1-phosphate <=> alpha-D-Glucose 6-phosphate (R00959, EC 5.4.2.2). Catalysed by phosphomannomutase / phosphoglucomutase: AX27061_4333, AX27061_5360.
- UDP-glucuronate => UDP-D-xylose. UDP-glucuronate <=> UDP-D-xylose + CO2 (R01384, EC 4.1.1.35). Catalysed by UDP-glucuronate decarboxylase: AX27061_4188.

Modules complete in this genome
- ADP-LDmanHep biosynthesis, sedoheptulose-7P => ADP-LDmanHep (M00064)
- dTDP-L-Rha biosynthesis, Glc-1P => dTDP-L-Rha (M00793)
- UDP-GlcNAc biosynthesis, prokaryotes, Fru-6P => UDP-GlcNAc (M00909)
- UDP-MurNAc biosynthesis, Fru-6P => UDP-MurNAc (M00995)
- UDP-MurNAc biosynthesis, anhMurNAc => UDP-MurNAc (M00996)
- GDP-Man biosynthesis, Fru-6P => GDP-Man (M01000)
